Reactions with no subsystem in Streptococcus pyogenes M1 GAS (part 2 of 2)
Subsystem of KBase model GCF_000006785.2, a genome-scale metabolic model of Streptococcus pyogenes M1 GAS. It holds 226 reactions and 159 genes.

107. 8-methyl-trans-dec-2-enoyl-ACP:NAD+ oxidoreductase (A-specific), EC 1.3.1.0
   NADH + H+ + 8-methyl-trans-dec-2-enoyl-ACP => NAD + 8-methyl-decanoyl-ACP  (cytosol)

108. 8-methyl-decanoyl-ACP:malonyl-[acyl-carrier-protein] C-acyltransferase (decarboxylating), EC 2.3.1.0
   Malonyl-acyl-carrierprotein- + 8-methyl-decanoyl-ACP => CO2 + ACP + 10-methyl-3-oxo-dodecanoyl-ACP  (cytosol)
   Genes: SPy_1754 and SPy_1748

109. 10-methyl-3-oxo-dodecanoyl-ACP:NADP+ oxidoreductase, EC 1.1.1.0
   NADPH + H+ + 10-methyl-3-oxo-dodecanoyl-ACP <=> NADP + 10-methyl-3-hydroxy-dodecanoyl-ACP  (cytosol)
   Genes: SPy_1749

110. 10-methyl-3-hydroxy-dodecanoyl-ACP hydro-lyase, EC 4.2.1.0
   10-methyl-3-hydroxy-dodecanoyl-ACP => H2O + 10-methyl-trans-dodec-2-enoyl-ACP  (cytosol)

111. 10-methyl-trans-dodec-2-enoyl-ACP:NAD+ oxidoreductase (A-specific), EC 1.3.1.0
   NADH + H+ + 10-methyl-trans-dodec-2-enoyl-ACP => NAD + 10-methyl-dodecanoyl-ACP  (cytosol)

112. 10-methyl-dodecanoyl-ACP:malonyl-[acyl-carrier-protein] C-acyltransferase (decarboxylating), EC 2.3.1.0
   Malonyl-acyl-carrierprotein- + 10-methyl-dodecanoyl-ACP => CO2 + ACP + 12-methyl-3-oxo-tetra-decanoyl-ACP  (cytosol)
   Genes: SPy_1754 and SPy_1748

113. 12-methyl-3-oxo-tetra-decanoyl-ACP:NADP+ oxidoreductase, EC 1.1.1.0
   NADPH + H+ + 12-methyl-3-oxo-tetra-decanoyl-ACP <=> NADP + 12-methyl-3-hydroxy-tetra-decanoyl-ACP  (cytosol)
   Genes: SPy_1749

114. 12-methyl-3-hydroxy-tetra-decanoyl-ACP hydro-lyase, EC 4.2.1.0
   12-methyl-3-hydroxy-tetra-decanoyl-ACP => H2O + 12-methyl-trans-tetra-dec-2-enoyl-ACP  (cytosol)

115. 12-methyl-trans-tetra-dec-2-enoyl-ACP:NAD+ oxidoreductase (A-specific), EC 1.3.1.0
   NADH + H+ + 12-methyl-trans-tetra-dec-2-enoyl-ACP => NAD + 12-methyl-tetra-decanoyl-ACP  (cytosol)

116. 12-methyl-tetra-decanoyl-ACP:malonyl-[acyl-carrier-protein] C-acyltransferase (decarboxylating), EC 2.3.1.0
   Malonyl-acyl-carrierprotein- + 12-methyl-tetra-decanoyl-ACP => CO2 + ACP + 14-methyl-3-oxo-hexa-decanoyl-ACP  (cytosol)
   Genes: SPy_1754 and SPy_1748

117. 14-methyl-3-oxo-hexa-decanoyl-ACP:NADP+ oxidoreductase, EC 1.1.1.0
   NADPH + H+ + 14-methyl-3-oxo-hexa-decanoyl-ACP <=> NADP + 14-methyl-3-hydroxy-hexa-decanoyl-ACP  (cytosol)
   Genes: SPy_1749

118. 14-methyl-3-hydroxy-hexa-decanoyl-ACP hydro-lyase, EC 4.2.1.0
   14-methyl-3-hydroxy-hexa-decanoyl-ACP => H2O + 14-methyl-trans-hexa-dec-2-enoyl-ACP  (cytosol)

119. 14-methyl-trans-hexa-dec-2-enoyl-ACP:NAD+ oxidoreductase (A-specific), EC 1.3.1.0
   NADH + H+ + 14-methyl-trans-hexa-dec-2-enoyl-ACP => NAD + 14-methyl-hexa-decanoyl-ACP  (cytosol)

120. DNA replication
   => DNA replication  (cytosol)
   Genes: SPy_1267 and SPy_1284 and SPy_1489 and SPy_0910 and SPy_0003 and SPy_1152 and SPy_0532 and SPy_0340 and SPy_0751 and SPy_0366 and SPy_0909 and SPy_1629 and SPy_0400 and SPy_1164 and SPy_0781 and SPy_0367 and SPy_0727 and SPy_0002 and SPy_1364 and SPy_1830 and SPy_1407

121. aminopeptidase, EC 3.4.13.18
   H2O + gly-asp-L <=> Glycine + L-Aspartate  (cytosol)
   Genes: SPy_1354 or SPy_1824

122. Gly-Phe aminopeptidase, EC 3.4.11.2
   H2O + Gly-Phe <=> Glycine + L-Phenylalanine  (cytosol)
   Genes: SPy_1354 or SPy_1824

123. aminopeptidase, EC 3.4.13.18
   H2O + L-alanylglycine <=> Glycine + L-Alanine  (cytosol)
   Genes: SPy_1354 or SPy_1824

124. Gly-Try aminopeptidase, EC 3.4.11.2
   H2O + Gly-Tyr <=> Glycine + L-Tyrosine  (cytosol)
   Genes: SPy_1354 or SPy_1824

125. aminopeptidase, EC 3.4.13.18
   H2O + Gly-Gln <=> Glycine + L-Glutamine  (cytosol)
   Genes: SPy_1354 or SPy_1824

126. Gly-Cys aminopeptidase, EC 3.4.11.2
   H2O + Gly-Cys <=> Glycine + L-Cysteine  (cytosol)
   Genes: SPy_1354 or SPy_1824

127. methionyl aminopeptidase
   H2O + gly-glu-L <=> L-Glutamate + Glycine  (cytosol)
   Genes: SPy_1354 or SPy_1824

128. 10-Formyltetrahydrofolate:L-glutamate ligase (ADP-forming), EC 6.3.2.12, 6.3.2.17
   ATP + L-Glutamate + 10-Formyltetrahydrofolate => ADP + Phosphate + H+ + 10-Formyl-THF-L-glutamate  (cytosol)
   Genes: SPy_0814 and SPy_1096
   KEGG R01654

129. methionyl aminopeptidase
   H2O + ala-L-glu-L <=> L-Glutamate + L-Alanine  (cytosol)
   Genes: SPy_1354 or SPy_1824

130. 4-Hydroxy-L-glutamate:2-oxoglutarate aminotransferase, EC 2.6.1.23
   2-Oxoglutarate + 4-Hydroxy-L-glutamate <=> L-Glutamate + 4-Hydroxy-2-oxoglutarate  (cytosol)
   Genes: SPy_0650
   KEGG R03266

131. methionyl aminopeptidase
   H2O + ala-L-Thr-L <=> L-Alanine + L-Threonine  (cytosol)
   Genes: SPy_1354 or SPy_1824

132. aminopeptidase, EC 3.4.13.18
   H2O + Ala-Gln <=> L-Alanine + L-Glutamine  (cytosol)
   Genes: SPy_1354 or SPy_1824

133. aminopeptidase, EC 3.4.13.18
   H2O + ala-L-asp-L <=> L-Alanine + L-Aspartate  (cytosol)
   Genes: SPy_1354 or SPy_1824

134. aminopeptidase, EC 3.4.13.18
   H2O + Ala-His <=> L-Alanine + L-Histidine  (cytosol)
   Genes: SPy_1354 or SPy_1824

135. methionyl aminopeptidase
   H2O + H+ + met-L-ala-L <=> L-Alanine + L-Methionine  (cytosol)
   Genes: SPy_1354 or SPy_1824

136. aminopeptidase, EC 3.4.13.18
   H2O + Gly-Met <=> Glycine + L-Methionine  (cytosol)
   Genes: SPy_1354 or SPy_1824

137. Gly-Leu aminopeptidase, EC 3.4.11.2
   H2O + Gly-Leu <=> Glycine + L-Leucine  (cytosol)
   Genes: SPy_1354 or SPy_1824

138. methionyl aminopeptidase
   H2O + gly-asn-L <=> Glycine + L-Asparagine  (cytosol)
   Genes: SPy_1354 or SPy_1824

139. myristoyl-lipoteichoic acid synthesis (n=24), unlinked, D-alanine substituted
   24 ATP + 24 D-Alanine + Myristoyllipoteichoic acid (n=24), linked, unsubstituted => 24 PPi + 24 AMP + 50 H+ + Myristoyllipoteichoic acid (n=24), linked, D-alanine substituted  (cytosol)
   Genes: SPy_1309

140. 4-methyl-pentanoyl-ACP:malonyl-[acyl-carrier-protein] C-acyltransferase (decarboxylating), EC 2.3.1.0
   Malonyl-acyl-carrierprotein- + 4-methyl-pentanoyl-ACP => CO2 + ACP + 6-methyl-3-oxo-heptanoyl-ACP  (cytosol)
   Genes: SPy_1754 and SPy_1748

141. 6-methyl-3-oxo-heptanoyl-ACP:NADP+ oxidoreductase, EC 1.1.1.0
   NADPH + H+ + 6-methyl-3-oxo-heptanoyl-ACP <=> NADP + 6-methyl-3-hydroxy-heptanoyl-ACP  (cytosol)
   Genes: SPy_1749

142. NAD kinase (dTTP), EC 2.7.1.23
   NAD + TTP <=> NADP + H+ + dTDP  (cytosol)
   Genes: SPy_1126

143. palmitoyl-lipoteichoic acid synthesis (n=24), linked, N-acetylglucosamine substituted, EC 2.7.8.-
   24 UDP-N-acetylglucosamine + Palmitoyllipoteichoic acid (n=24), linked, unsubstituted <=> 24 UDP + Palmitoyllipoteichoic acid (n=24), linked, N-acetyl-D-glucosamine  (cytosol)
   Genes: SPy_0282

144. methionyl aminopeptidase
   H2O + gly-pro-L => Glycine + L-Proline  (cytosol)
   Genes: SPy_1354 or SPy_1824

145. FACOAL150(anteiso), EC 6.2.1.3
   ATP + CoA + fa4 => PPi + AMP + fa4coa  (cytosol)
   Genes: SPy_0526

146. 6-methyl-heptanoyl-ACP:malonyl-[acyl-carrier-protein] C-acyltransferase (decarboxylating), EC 2.3.1.0
   Malonyl-acyl-carrierprotein- + 6-methyl-heptanoyl-ACP => CO2 + ACP + 8-methyl-3-oxo-nonanoyl-ACP  (cytosol)
   Genes: SPy_1754 and SPy_1748

147. 8-methyl-3-oxo-nonanoyl-ACP:NADP+ oxidoreductase, EC 1.1.1.0
   NADPH + H+ + 8-methyl-3-oxo-nonanoyl-ACP <=> NADP + 8-methyl-3-hydroxy-nonanoyl-ACP  (cytosol)
   Genes: SPy_1749

148. anteisopentadecanoyl-lipoteichoic acid synthesis (n=24), linked, N-acetylglucosamine substituted, EC 2.7.8.-
   24 UDP-N-acetylglucosamine + Anteisopentadecanoyllipoteichoic acid (n=24), linked, unsubstituted <=> 24 UDP + Anteisopentadecanoyllipoteichoic acid (n=24), linked, N-acetyl-D-glucosamine  (cytosol)
   Genes: SPy_0282

149. NCAIR synthetase and NCAIR mutase
   ATP + H2CO3 + AIR => ADP + Phosphate + H+ + 5'-Phosphoribosyl-4-carboxy-5-aminoimidazole  (cytosol)
   Genes: SPy_0034 and SPy_0033

150. isopentadecanoyl-lipoteichoic acid synthesis (n=24), unlinked, D-alanine substituted
   24 ATP + 24 D-Alanine + Isopentadecanoyllipoteichoic acid (n=24), linked, unsubstituted => 24 PPi + 24 AMP + 48 H+ + Isopentadecanoyllipoteichoic acid (n=24), linked, D-alanine substituted  (cytosol)
   Genes: SPy_1309

151. Acetyl-CoA:carbon-dioxide ligase (ADP-forming), EC 6.4.1.2
   Acetyl-CoA + Carboxybiotin-carboxyl-carrier protein => Malonyl-CoA + Holo-[carboxylase]  (cytosol)
   Genes: SPy_1744 and SPy_1743
   KEGG R04386

152. guanylate kinase (GMP:dATP)
   H+ + dATP + GMP <=> GDP + dADP  (cytosol)
   Genes: SPy_1632

153. RNA transcription
   => RNA transcription  (cytosol)
   Genes: SPy_1724 and SPy_0080 and SPy_0098 and SPy_0099 and SPy_0246 and SPy_0531 and SPy_0528 and SPy_0866 and SPy_0529 and SPy_0849 and SPy_0782

154. isotetradecanoyl-lipoteichoic acid synthesis (n=24), unlinked, D-alanine substituted
   24 ATP + 24 D-Alanine + Isotetradecanoyllipoteichoic acid (n=24), linked, unsubstituted => 24 PPi + 24 AMP + 48 H+ + Isotetradecanoyllipoteichoic acid (n=24), linked, D-alanine substituted  (cytosol)
   Genes: SPy_1309

155. aminopeptidase, EC 3.4.13.18
   H2O + Ala-Leu => L-Alanine + L-Leucine  (cytosol)
   Genes: SPy_1354 or SPy_1824

156. FACOAL170(anteiso), EC 6.2.1.3
   ATP + CoA + fa12 => PPi + AMP + fa12coa  (cytosol)
   Genes: SPy_0526

157. Protein biosynthesis
   => Protein biosynthesis  (cytosol)
   Genes: SPy_0072 and SPy_0840 and SPy_0060 and SPy_0013 and SPy_0049 and SPy_0055 and SPy_2178 and SPy_1628 and SPy_0769 and SPy_2159 and SPy_2092 and SPy_0724 and SPy_1742 and SPy_1072 and SPy_0078 and SPy_0056 and SPy_0517 and SPy_1389 and SPy_1513 and SPy_0050 and SPy_0173 and SPy_1769 and SPy_0071 and SPy_0069 and SPy_1234 and SPy_1931 and SPy_0077 and SPy_0819 and SPy_0047 and SPy_1772 and SPy_0822 and SPy_1073 and SPy_1932 and SPy_0768 and SPy_0595 and SPy_0805 and SPy_1888 and SPy_0096 and SPy_1568 and SPy_1831 and SPy_1871 and SPy_1955 and SPy_0250 and SPy_0272 and SPy_0062 and SPy_0461 and SPy_2160 and SPy_0779 and SPy_0053 and SPy_2207 and SPy_0061 and SPy_0064 and SPy_2157 and SPy_0059 and SPy_0422 and SPy_0717 and SPy_0806 and SPy_0271 and SPy_2156 and SPy_1771 and SPy_1941 and SPy_1688 and SPy_0063 and SPy_2151 and SPy_0052 and SPy_2183 and SPy_0066 and SPy_1770 and SPy_0057 and SPy_0051 and SPy_0651 and SPy_0239 and SPy_0065 and SPy_0067 and SPy_1829 and SPy_0076 and SPy_1689

158. 12-methyl-tridecanoyl-ACP:malonyl-[acyl-carrier-protein] C-acyltransferase (decarboxylating), EC 2.3.1.0
   Malonyl-acyl-carrierprotein- + 12-methyl-tridecanoyl-ACP => CO2 + ACP + 14-methyl-3-oxo-pentadecanoyl-ACP  (cytosol)
   Genes: SPy_1754 and SPy_1748

159. 14-methyl-3-oxo-pentadecanoyl-ACP:NADP+ oxidoreductase, EC 1.1.1.0
   NADPH + H+ + 14-methyl-3-oxo-pentadecanoyl-ACP <=> NADP + 14-methyl-3-hydroxy-pentadecanoyl-ACP  (cytosol)
   Genes: SPy_1749

160. palmitoyl-lipoteichoic acid synthesis (n=24), unlinked, D-alanine substituted
   24 ATP + 24 D-Alanine + Palmitoyllipoteichoic acid (n=24), linked, unsubstituted => 24 PPi + 24 AMP + 48 H+ + Palmitoyllipoteichoic acid (n=24), linked, D-alanine substituted  (cytosol)
   Genes: SPy_1309

161. isohexadecanoyl-lipoteichoic acid synthesis (n=24), unlinked, D-alanine substituted
   24 ATP + 24 D-Alanine + Isohexadecanoyllipoteichoic acid (n=24), linked, unsubstituted => 24 PPi + 24 AMP + 48 H+ + Isohexadecanoyllipoteichoic acid (n=24), linked, D-alanine substituted  (cytosol)
   Genes: SPy_1309

162. NADH:hydrogen-peroxide oxidoreductase, EC 1.11.1.1
   NADH + H2O2 + H+ => 2 H2O + NAD  (cytosol)
   Genes: SPy_1150 and SPy_1681
   KEGG R00090

163. ATP:D-fructose 6-phosphotransferase, EC 2.7.1.1, 2.7.1.4
   ATP + D-Fructose <=> ADP + H+ + D-fructose-6-phosphate  (cytosol)
   Genes: SPy_1811
   KEGG R00760

164. D-mannose-6-phosphate aldose-ketose-isomerase, EC 5.3.1.8
   D-mannose-6-phosphate <=> D-fructose-6-phosphate  (cytosol)
   Genes: SPy_1810
   KEGG R00772

165. D-glucose-6-phosphate aldose-ketose-isomerase, EC 5.3.1.9
   D-glucose-6-phosphate <=> D-fructose-6-phosphate  (cytosol)
   Genes: SPy_0215
   KEGG R00771

166. citrate oxaloacetate-lyase (forming acetate from the pro-S carboxymethyl group of citrate), EC 4.1.3.6
   Citrate <=> Acetate + Oxaloacetate  (cytosol)
   Genes: SPy_1188 or SPy_1189 or SPy_1186
   KEGG R00362

167. 3-Oxooctodecanoyl-ACP:malonyl-[acyl-carrier-protein] C-acyltransferase (decarboxylating), EC 2.3.1.0
   hexadecanoyl-acp + Malonyl-acyl-carrierprotein- => CO2 + ACP + 3-Oxooctodecanoyl-ACP  (cytosol)
   Genes: SPy_1754 and SPy_1748

168. 3-Hydroxyoctodecanoyl-ACP:NADP+ oxidoreductase, EC 1.1.1.0
   NADPH + H+ + 3-Oxooctodecanoyl-ACP <=> NADP + 3-Hydroxyoctodecanoyl-ACP  (cytosol)
   Genes: SPy_1749

169. isopentadecanoyl-lipoteichoic acid synthesis (n=24), linked, N-acetylglucosamine substituted, EC 2.7.8.-
   24 UDP-N-acetylglucosamine + Isopentadecanoyllipoteichoic acid (n=24), linked, unsubstituted <=> 24 UDP + Isopentadecanoyllipoteichoic acid (n=24), linked, N-acetyl-D-glucosamine  (cytosol)
   Genes: SPy_0282

170. rxn04132
   H2O + 5-Hydroxyisourate => CO2 + H+ + (R)-Allantoin  (cytosol)
   KEGG R06063

171. anteisopentadecanoyl-lipoteichoic acid synthesis (n=24), unlinked, D-alanine substituted
   24 ATP + 24 D-Alanine + Anteisopentadecanoyllipoteichoic acid (n=24), linked, unsubstituted => 24 PPi + 24 AMP + 47 H+ + Anteisopentadecanoyllipoteichoic acid (n=24), linked, D-alanine substituted  (cytosol)
   Genes: SPy_1309

172. FACOAL140(ISO), EC 6.2.1.3
   ATP + CoA + fa1 => PPi + AMP + fa1coa  (cytosol)
   Genes: SPy_0526

173. beta-glucosidase (methyl-alpha-D-glucoside), EC 3.2.1.21
   H2O + alpha-Methyl-D-glucoside <=> D-Glucose + Methanol  (cytosol)
   Genes: SPy_1328 and SPy_1599

174. beta-glucosidase, EC 3.2.1.21
   H2O + beta-Methylglucoside <=> D-Glucose + Methanol  (cytosol)
   Genes: SPy_1328 and SPy_1599

175. glycerol-3-phosphate: acyl-coa acyltransferase (16:0), EC 2.3.1.15
   H+ + Glycerol-3-phosphate + Palmitoyl-CoA => CoA + 1-hexadecanoyl-sn-glycerol 3-phosphate  (cytosol)
   Genes: SPy_0908 and SPy_0022

176. palmitoyl-1-acylglycerol-3-phosphate O-acyltransferase, EC 2.3.1.51
   Palmitoyl-CoA + 1-hexadecanoyl-sn-glycerol 3-phosphate => CoA + 1,2-dihexadecanoyl-sn-glycerol 3-phosphate  (cytosol)
   Genes: SPy_1410

177. FACOAL170(ISO), EC 6.2.1.3
   ATP + CoA + fa11 => PPi + AMP + fa11coa  (cytosol)
   Genes: SPy_0526

178. FACOAL150(ISO), EC 6.2.1.3
   ATP + CoA + fa3 => PPi + AMP + fa3coa  (cytosol)
   Genes: SPy_0526

179. Dihydrolipoamide:NAD+ oxidoreductase, EC 1.8.1.4
   NAD + Dihydrolipoamide <=> NADH + H+ + Lipoamide  (cytosol)
   Genes: SPy_1031
   KEGG R01698

180. isohexadecanoyl-lipoteichoic acid synthesis (n=24), linked, N-acetylglucosamine substituted, EC 2.7.8.-
   24 UDP-N-acetylglucosamine + Isohexadecanoyllipoteichoic acid (n=24), linked, unsubstituted <=> 24 UDP + Isohexadecanoyllipoteichoic acid (n=24), linked, N-acetyl-D-glucosamine  (cytosol)
   Genes: SPy_0282

181. 6-phospho-beta-D-glucosyl-(1->4)-D-glucose 6-phosphoglucohydrolase, EC 3.2.1.86
   H2O + cellobiose 6-phoshate => D-Glucose + D-glucose-6-phosphate  (cytosol)
   Genes: SPy_0574
   KEGG R00839

182. 1,4-alpha-glucan-branching enzyme
   Phosphate + Glycogen <=> Glucose-1-phosphate + glycogen(n-1)  (cytosol)
   Genes: SPy_1291

183. rxn04133
   H2O + 5-Hydroxyisourate => CO2 + H+ + Allantoin  (cytosol)
   KEGG R06064

184. 8-methyl-nonanoyl-ACP:malonyl-[acyl-carrier-protein] C-acyltransferase (decarboxylating), EC 2.3.1.0
   Malonyl-acyl-carrierprotein- + 8-methyl-nonanoyl-ACP => CO2 + ACP + 10-methyl-3-oxo-undecanoyl-ACP  (cytosol)
   Genes: SPy_1754 and SPy_1748

185. 10-methyl-3-oxo-undecanoyl-ACP:NADP+ oxidoreductase, EC 1.1.1.0
   NADPH + H+ + 10-methyl-3-oxo-undecanoyl-ACP <=> NADP + 10-methyl-3-hydroxy-undecanoyl-ACP  (cytosol)
   Genes: SPy_1749

186. myristoyl-lipoteichoic acid synthesis (n=24), linked, N-acetylglucosamine substituted, EC 2.7.8.-
   24 UDP-N-acetylglucosamine + Myristoyllipoteichoic acid (n=24), linked, unsubstituted <=> 24 UDP + Myristoyllipoteichoic acid (n=24), linked, N-acetyl-D-glucosamine  (cytosol)
   Genes: SPy_0282

187. Cystathionine L-homocysteine-lyase (deaminating), EC 4.4.1.8
   H2O + Cystathionine => NH3 + Pyruvate + Homocysteine  (cytosol)
   Genes: SPy_0172 and SPy_0923
   KEGG R01285

188. isotetradecanoyl-lipoteichoic acid synthesis (n=24), linked, N-acetylglucosamine substituted, EC 2.7.8.-
   24 UDP-N-acetylglucosamine + Isotetradecanoyllipoteichoic acid (n=24), linked, unsubstituted <=> 24 UDP + Isotetradecanoyllipoteichoic acid (n=24), linked, N-acetyl-D-glucosamine  (cytosol)
   Genes: SPy_0282

189. 10-methyl-undecanoyl-ACP:malonyl-[acyl-carrier-protein] C-acyltransferase (decarboxylating), EC 2.3.1.0
   Malonyl-acyl-carrierprotein- + 10-methyl-undecanoyl-ACP => CO2 + ACP + 12-methyl-3-oxo-tridecanoyl-ACP  (cytosol)
   Genes: SPy_1754 and SPy_1748

190. 12-methyl-3-oxo-tridecanoyl-ACP:NADP+ oxidoreductase, EC 1.1.1.0
   NADPH + H+ + 12-methyl-3-oxo-tridecanoyl-ACP <=> NADP + 12-methyl-3-hydroxy-tridecanoyl-ACP  (cytosol)
   Genes: SPy_1749

191. Adenosine 3',5'-bisphosphate 3'-phosphohydrolase, EC 3.1.3.7
   H2O + Adenosine 3-5-bisphosphate => Phosphate + AMP  (cytosol)
   KEGG R00188

192. 4-amino-5-hydroxymethyl-2-methylpyrimidine synthetase
   H2O + AIR => 0.5 O2 + Phosphate + H+ + Glycolaldehyde + Toxopyrimidine  (cytosol)

193. 2-octaprenyl-6-methoxyphenol hydroxylase
   O2 + 2-Octaprenyl-6-methoxyphenol => H2O + 2-Octaprenyl-6-methoxy-1,4-benzoquinone  (cytosol)

194. citrate hydroxymutase, EC 4.2.1.3
   Citrate => Isocitrate  (cytosol)
   KEGG R01324

195. (S)-2-methylbutanoyl-CoA:oxygen 2,3-oxidoreductase, EC 1.3.99.2
   2 H2O + 2 Tiglyl-CoA => O2 + 2 2-Methylbutyryl-CoA  (cytosol)

196. stearoyl-UDP-glucosyltransferase (monoglucosyl)
   UDP-glucose + 1,2-Diacyl-sn-glycerol dioctadecanoyl => UDP + Monoglucosyl-1,2 distearoylglycerol  (cytosol)

197. stearoyl-UDP-glucosyltransferase (diglucosyl)
   UDP-glucose + Monoglucosyl-1,2 distearoylglycerol => UDP + Diglucosyl-1,2 distearoylglycerol  (cytosol)

198. stearoyl-lipoteichoic acid synthesis (n=24), linked, unsubstituted, EC 2.7.8.12
   24 CDPglycerol + Diglucosyl-1,2 distearoylglycerol => 24 CMP + 24 H+ + Stearoyllipoteichoic acid (n=24), linked, unsubstituted  (cytosol)

199. stearoyl-lipoteichoic acid synthesis (n=24), linked, N-acetylglucosamine substituted, EC 2.7.8.-
   24 UDP-N-acetylglucosamine + Stearoyllipoteichoic acid (n=24), linked, unsubstituted <=> 24 UDP + Stearoyllipoteichoic acid (n=24), linked, N-acetyl-D-glucosamine  (cytosol)
   Genes: SPy_0282

200. stearoyl-lipoteichoic acid synthesis (n=24), unlinked, D-alanine substituted
   24 ATP + 24 D-Alanine + Stearoyllipoteichoic acid (n=24), linked, unsubstituted => 24 PPi + 24 AMP + 48 H+ + Stearoyllipoteichoic acid (n=24), linked, D-alanine substituted  (cytosol)
   Genes: SPy_1309

201. stearoyl-lipoteichoic acid synthesis (n=24), linked, glucose substituted, EC 2.4.1.52
   24 UDP-glucose + Stearoyllipoteichoic acid (n=24), linked, unsubstituted => 24 UDP + Stearoyllipoteichoic acid (n=24), linked, glucose substituted  (cytosol)

202. 2-octaprenylphenol hydroxylase
   O2 + 2 2-Octaprenylphenol => 2 2-Octaprenyl-6-hydroxyphenol  (cytosol)

203. isoheptadecanoyl-UDP-glucosyltransferase (monoglucosyl)
   UDP-glucose + 1,2-Diisoheptadecanoyl-sn-glycerol => UDP + Monoglucosyl-1,2 diisoheptadecanoylglycerol  (cytosol)

204. isoheptadecanoyl-UDP-glucosyltransferase (diglucosyl)
   UDP-glucose + Monoglucosyl-1,2 diisoheptadecanoylglycerol => UDP + Diglucosyl-1,2 diisoheptadecanoylglycerol  (cytosol)

205. isoheptadecanoyl-lipoteichoic acid synthesis (n=24), linked, unsubstituted, EC 2.7.8.12
   24 CDPglycerol + Diglucosyl-1,2 diisoheptadecanoylglycerol => 24 CMP + 24 H+ + Isoheptadecanoyllipoteichoic acid (n=24), linked, unsubstituted  (cytosol)

206. isoheptadecanoyl-lipoteichoic acid synthesis (n=24), linked, N-acetylglucosamine substituted, EC 2.7.8.-
   24 UDP-N-acetylglucosamine + Isoheptadecanoyllipoteichoic acid (n=24), linked, unsubstituted <=> 24 UDP + Isoheptadecanoyllipoteichoic acid (n=24), linked, N-acetyl-D-glucosamine  (cytosol)
   Genes: SPy_0282

207. isoheptadecanoyl-lipoteichoic acid synthesis (n=24), unlinked, D-alanine substituted
   24 ATP + 24 D-Alanine + Isoheptadecanoyllipoteichoic acid (n=24), linked, unsubstituted => 24 PPi + 24 AMP + 48 H+ + Isoheptadecanoyllipoteichoic acid (n=24), linked, D-alanine substituted  (cytosol)
   Genes: SPy_1309

208. isoheptadecanoyl-lipoteichoic acid synthesis (n=24), linked, glucose substituted, EC 2.4.1.52
   24 UDP-glucose + Isoheptadecanoyllipoteichoic acid (n=24), linked, unsubstituted => 24 UDP + Isoheptadecanoyllipoteichoic acid (n=24), linked, glucose substituted  (cytosol)

209. 3-aminopropanaldehyde dehydrogenase
   NADH + H+ + beta-Alanine => H2O + NAD + 3-aminopropanaldehyde  (cytosol)

210. 1,3-diaminopropane oxidase
   NH3 + H2O2 + H+ + 3-aminopropanaldehyde => H2O + O2 + 1,3-Propanediamine  (cytosol)

211. anteisoheptadecanoyl-UDP-glucosyltransferase (monoglucosyl)
   UDP-glucose + 1,2-Dianteisoheptadecanoyl-sn-glycerol => UDP + Monoglucosyl-1,2 dianteisoheptadecanoylglycerol  (cytosol)

212. anteisoheptadecanoyl-UDP-glucosyltransferase (diglucosyl)
   UDP-glucose + Monoglucosyl-1,2 dianteisoheptadecanoylglycerol => UDP + Diglucosyl-1,2 dianteisoheptadecanoylglycerol  (cytosol)

213. anteisoheptadecanoyl-lipoteichoic acid synthesis (n=24), linked, unsubstituted, EC 2.7.8.12
   24 CDPglycerol + Diglucosyl-1,2 dianteisoheptadecanoylglycerol => 24 CMP + 24 H+ + Anteisoheptadecanoyllipoteichoic acid (n=24), linked, unsubstituted  (cytosol)

214. anteisoheptadecanoyl-lipoteichoic acid synthesis (n=24), linked, N-acetylglucosamine substituted, EC 2.7.8.-
   24 UDP-N-acetylglucosamine + Anteisoheptadecanoyllipoteichoic acid (n=24), linked, unsubstituted <=> 24 UDP + Anteisoheptadecanoyllipoteichoic acid (n=24), linked, N-acetyl-D-glucosamine  (cytosol)
   Genes: SPy_0282

215. anteisoheptadecanoyl-lipoteichoic acid synthesis (n=24), unlinked, D-alanine substituted
   24 ATP + 24 D-Alanine + Anteisoheptadecanoyllipoteichoic acid (n=24), linked, unsubstituted => 24 PPi + 24 AMP + 48 H+ + Anteisoheptadecanoyllipoteichoic acid (n=24), linked, D-alanine substituted  (cytosol)
   Genes: SPy_1309

216. anteisoheptadecanoyl-lipoteichoic acid synthesis (n=24), linked, glucose substituted, EC 2.4.1.52
   24 UDP-glucose + Anteisoheptadecanoyllipoteichoic acid (n=24), linked, unsubstituted => 24 UDP + Anteisoheptadecanoyllipoteichoic acid (n=24), linked, glucose substituted  (cytosol)

217. rxn12008, EC 2.5.1.-
   Isopentenyldiphosphate + all-trans-Heptaprenyl diphosphate => PPi + H+ + Farnesylfarnesylgeraniol  (cytosol)
   KEGG R05611

218. 4-hydroxy-benzyl-alcohol dehydrogenase
   NAD + 4-Hydroxy-benzylalcohol => NADH + H+ + p-Hydroxybenzaldehyde  (cytosol)

219. menaquinone biosynthesis protein-related, EC 2.5.1.64, 4.1.1.71, 4.1.3.-
   2-Oxoglutarate + H+ + Isochorismate => CO2 + Pyruvate + SHCHC  (cytosol)

220. 5-formyltetrahydrofolate cyclo-ligase
   2 H2O + ATP + 10-Formyltetrahydrofolate => O2 + ADP + Phosphate + H+ + 5-Methyltetrahydrofolate  (cytosol)

221. CDP-glycerol:poly(glycerophosphate) glycerophosphotransferase, EC 2.7.8.12
   45 CDPglycerol + N-Acetyl-beta-D-mannosaminyl-1,4-N-acetyl-D- glucosaminyldiphosphoundecaprenol => 45 CMP + 45 H+ + Prenol-45n teichoic acid  (cytosol)

222. D-alanine-poly(phosphoribitol) ligase, EC 6.1.1.13
   45 ATP + 45 D-Alanine + Prenol-45n teichoic acid => 45 PPi + 45 AMP + 90 H+ + Prenol-45n teichoic acid-alanine substituted  (cytosol)
   Genes: SPy_1310 and SPy_1311 and SPy_1309 and SPy_1312

223. Poly(glycerol-phosphate) alpha-glucosyltransferase, EC 2.4.1.52
   45 UDP-glucose + Prenol-45n teichoic acid => 45 UDP + Prenol-45n teichoic acid-glucose substituted  (cytosol)

224. TECA4S
   H2O + 30 UDP-glucose + 30 UDP-N-acetyl-D-galactosamine => 30 UDP + 30 H+ + 30 UMP + tcam  (cytosol)

225. peptide-methionine:thioredoxin-disulfide S-oxidoreductase, EC 1.8.4.12
   H2O + trdox + Peptide-L-methionine <=> trdrd + Peptide-L-methionine (R)-S-oxide  (cytosol)
   Genes: SPy_1557 and SPy_1055
   KEGG R07607

226. hydrogen peroxide reductase (thioredoxin), EC 1.11.1.-
   H2O2 + trdrd => 2 H2O + trdox  (cytosol)
   Genes: SPy_1835